# O-Antigen repeat unit biosynthesis - Mycobacterium sp. djl-10
KEGG pathway myj00542
Organism: Mycobacterium sp. djl-10 (Prokaryotes > Bacteria > Actinomycetota > Mycobacterium)
The steps and any description are KEGG's general ones. This genome's genes are matched to them by orthology.
Only part of this genome's gene assignments is listed here.
Class: Metabolism > Glycan biosynthesis and metabolism

## Genes
  BCA37_23135: undecaprenyl-phosphate alpha-N-acetylglucosaminyl 1-phosphate transferase [K02851; EC 2.7.8.33, 2.7.8.35]
